lane122s000532_bin.1.p (franciscozorrilla/soil_auxo): Valine, leucine and isoleucine degradation
Organism: an organism or community that the file does not name
6 reactions and 8 genes.
The model file names no subsystems; reactions are grouped by the subsystem or pathway that their identifiers have in BiGG, VMH, KEGG or MetaCyc, so a group may be only a fragment of its pathway.

1. 2 Methylprop 2 enoyl CoA  2 Methylbut 2 enoyl CoA, EC 4.2.1.17
   Trans-2-Methylbut-2-enoyl-CoA + H2O -> (S)-3-Hydroxy-2-methylbutyryl-CoA  (cytosol)
   Genes: NODE_1_length_1542392_cov_147_430823_385 or NODE_3_length_604838_cov_116_876490_87

2. 3 hydroxyacyl CoA dehydrogenase  2 Methylacetoacetyl CoA, EC 1.1.1.178, 1.1.1.35
   (S)-3-Hydroxy-2-methylbutyryl-CoA + NAD+ <-> 2-Methyl-3-acetoacetyl-CoA + H+ + NADH  (cytosol)
   Genes: NODE_2_length_1413223_cov_135_813849_107

3. 2-Methylacetyl-CoA thiolase, EC 2.3.1.16, 2.3.1.9
   2-Methyl-3-acetoacetyl-CoA + CoA -> Acetyl-CoA + Propanoyl-CoA  (cytosol)
   Genes: NODE_2_length_1413223_cov_135_813849_106

4. 2-oxoisovalerate dehydrogenase (acylating; 4-methyl-2-oxopentaoate), EC 1.2.1.25
   4-Methyl-2-oxopentanoate + CoA + NAD+ <-> CO2 + Isovaleryl-CoA + NADH  (cytosol)
   Genes: NODE_1_length_1542392_cov_147_430823_722 and NODE_1_length_1542392_cov_147_430823_723 and NODE_1_length_1542392_cov_147_430823_724 and NODE_1_length_1542392_cov_147_430823_725

5. 2-oxoisovalerate dehydrogenase (acylating; 3-methyl-2-oxobutanoate), EC 1.2.1.25
   3-Methyl-2-oxobutanoate + CoA + NAD+ -> CO2 + Isobutyryl-CoA + NADH  (cytosol)
   Genes: NODE_1_length_1542392_cov_147_430823_722 and NODE_1_length_1542392_cov_147_430823_723 and NODE_1_length_1542392_cov_147_430823_724 and NODE_1_length_1542392_cov_147_430823_725

6. 2-oxoisovalerate dehydrogenase (acylating; 3-methyl-2-oxopentanoate), EC 1.2.1.25
   (S)-3-Methyl-2-oxopentanoate + CoA + NAD+ -> 2-Methylbutanoyl-CoA + CO2 + NADH  (cytosol)
   Genes: NODE_1_length_1542392_cov_147_430823_722 and NODE_1_length_1542392_cov_147_430823_723 and NODE_1_length_1542392_cov_147_430823_724 and NODE_1_length_1542392_cov_147_430823_725